Phenylalanine, tyrosine and tryptophan biosynthesis in an organism or community that the file does not name
Subsystem of 1496.3070.PATRIC.KEGGprot.bhi (csbl/cdifficile_diet_interactions), a genome-scale metabolic model of an organism or community that the file does not name. It holds 15 reactions and 21 genes.
The model file names no subsystems; reactions are grouped by the subsystem or pathway that their identifiers have in BiGG, VMH, KEGG or MetaCyc, so a group may be only a fragment of its pathway.
Identifiers like fva:FV113G1_16900 are KEGG genes, often of other species, which seem to stand in for this genome's matching genes.

reaction | equation | compartment | EC | gene rule | PMID
rxn19253_c: L-Arogenate hydro-lyase (decarboxylating) | Pretyrosine + H+ => L-Phenylalanine + H2O + CO2 | cytosol | 4.2.1.51, 4.2.1.91 | fva:FV113G1_16900 or bbay:A4V04_08065 or cdf:CD630_18360 or alq:C7Y71_000395 | -
rxn27110_c: Shikimate 5-Dehydrogenase | Shikimate + NADP <=> 3-Dehydroshikimate + NADPH + H+ | cytosol | 1.1.1.25, 1.1.1.282 | fpla:A4U99_01790 or ptp:RCA23_c30470 or cdf:CD630_27080 or cdf:CD630_18370 | -
rxn30580_c: 3-DEHYDROQUINATE-DEHYDRATASE-RXN | 5-Dehydroquinate <=> H2O + 3-Dehydroshikimate | cytosol | 4.2.1.10 | cdf:CD630_22170 | -
rxn38069_c: Dahpsyn-Rxn.N | H2O + Phosphoenolpyruvate + D-Erythrose4-phosphate => Phosphate + DAHP | cytosol | 2.5.1.54, 4.1.2.15 | cdf:CD630_18320 or cdf:CD630_14530 | -
rxn32559_c: 3-Dehydroquinate-Synthase-Rxn.D | DAHP => Phosphate + 5-Dehydroquinate | cytosol | 4.2.3.4 | cdf:CD630_18330 | -
rxn37694_c: L-arogenate:2-oxoglutarate aminotransferase | Oxaloacetate + Pretyrosine <=> L-Aspartate + Prephenate | cytosol | 2.6.1.57, 2.6.1.78 | cdf:CD630_23820 or mdv:C5Q96_00430 | -
rxn33346_c: Prephenate Dehydratase | Prephenate + H+ => Phenylpyruvate + H2O + CO2 | cytosol | 4.2.1.51, 4.2.1.91 | fva:FV113G1_16900 or bbay:A4V04_08065 or cdf:CD630_18360 or alq:C7Y71_000395 | -
rxn33078_c: Prephenate Dehydrogenase | NAD + Prephenate => NADH + CO2 + p-hydroxyphenylpyruvate | cytosol | 1.3.1.12 | cdf:CD630_18390 | -
rxn38710_c: ATP:shikimate 3-phosphotransferase | ATP + Shikimate <=> 3-phosphoshikimate + ADP + H+ | cytosol | 2.7.1.71 | cdf:CD630_18380 | -
rxn33166_c: 3-Phosphoshikimate 1-Carboxyvinyltransferase | Phosphoenolpyruvate + 3-phosphoshikimate => Phosphate + 5-O--1-Carboxyvinyl-3-phosphoshikimate | cytosol | 2.5.1.19 | cdf:CD630_18340 | -
rxn32460_c: Chorismate Synthase | 5-O--1-Carboxyvinyl-3-phosphoshikimate => Chorismate + Phosphate | cytosol | 4.2.3.5 | cdf:CD630_18350 | -
rxn33299_c: Chorismate Mutase | Chorismate => Prephenate | cytosol | 5.4.99.5 | cdf:CD630_18360 | -
rxn38043_c: ANS | L-Glutamine + Chorismate => Pyruvate + L-Glutamate + H+ + Anthranilate | cytosol | 4.1.3.27 | sen:SACE_5354 or bba:Bd0234 | -
rxn38274_c: ANPRT | Anthranilate + PRPP => N-5-phosphoribosyl-anthranilate + PPi + H+ | cytosol | 2.4.2.18 | daa:AKL17_1428 | -
rxn32242_c: Chorismate Pyruvate-Lyase (Amino-Accepting; Anthranilate-Forming) | NH3 + Chorismate => H2O + Pyruvate + H+ + Anthranilate | cytosol | 4.1.3.27 | sen:SACE_5354 or bba:Bd0234 | -

Genes: fva:FV113G1_16900, bbay:A4V04_08065, cdf:CD630_18360, alq:C7Y71_000395, cdf:CD630_18350, daa:AKL17_1428, fpla:A4U99_01790, ptp:RCA23_c30470, cdf:CD630_27080, cdf:CD630_18370, cdf:CD630_22170, cdf:CD630_18330, sen:SACE_5354, bba:Bd0234, cdf:CD630_18320, cdf:CD630_14530, cdf:CD630_23820, mdv:C5Q96_00430, cdf:CD630_18390, cdf:CD630_18380, cdf:CD630_18340